Pentose phosphate pathway in Homo sapiens
Subsystem of blankName (saracardoso/Metabolic_Models), a genome-scale metabolic model of Homo sapiens. It holds 29 reactions and 29 genes.

reaction | equation | compartment | EC | gene rule | PMID
MAR04351 | ribose-5-phosphate <-> ribulose-5-phosphate | endoplasmic reticulum | 5.3.1.6 | RPIA | 14690456, 14988808, 15234337, 2843500
MAR04354 | ribose-1-phosphate <-> ribose-5-phosphate | cytosol | 5.4.2.2, 5.4.2.7 | PGM1 or PGM2 | 14953458, 3023765, 5769188, 8050998
MAR04052 | ATP + ribose-5-phosphate -> AMP + H+ + PRPP | cytosol | 2.7.6.1 | PRPS2 or PRPS1 or PRPS1L1 | 11101685, 7572345 Closed in the default model.
MAR04350 | ADP + H+ + ribose-5-phosphate <-> ATP + ribose | cytosol | 2.7.1.15 | BABAM2 or RBKS | 13295274, 17618002
MAR04841 | H+ + NADH + ribose <-> NAD+ + ribitol | cytosol | 1.2.1.5 | ALDH3B1 or ALDH3A1 or ALDH3B2 or ALDH1A3 | 15234337
MAR04352 | ribose-5-phosphate <-> ribulose-5-phosphate | cytosol | 5.3.1.6 | RPIA | 14690456, 14988808, 15234337, 2843500
Ribulose 5-Phosphate 3-Epimerase | 2 ribulose-5-phosphate -> 2 D-xylulose-5-phosphate | cytosol | 5.1.3.1 | RPE | 4382012, 13575411 Closed in the default model.
MAR04404 | D-xylulose-5-phosphate + erythrose-4-phosphate -> fructose-6-phosphate + GAP | cytosol | 2.2.1.1 | TKTL1 or TKTL2 or TKT | 234468, 2495942, 2843500, 3089282, 5141430, 7115375, 7154948, 9924800 Closed in the default model.
MAR04565 | GAP + sedoheptulose-7-phosphate <-> erythrose-4-phosphate + fructose-6-phosphate | cytosol | 2.2.1.2 | TALDO1 | 8549825
MAR04398 | 2-deoxy-D-ribose-5-phosphate <-> acetaldehyde + GAP | cytosol | 4.1.2.4 | DERA | 4989681, 9226884
MAR04477 | D-xylulose-5-phosphate -> ribulose-5-phosphate | cytosol | 5.1.3.1 | RPE or RPEL1 | 15234337, 234468, 2843500 Closed in the default model.
MAR04501 | D-xylulose-5-phosphate + ribose-5-phosphate -> GAP + sedoheptulose-7-phosphate | cytosol | 2.2.1.1 | TKTL1 or TKTL2 or TKT | 13385248, 2495942 Closed in the default model.
MAR04567 | ADP + H+ + sedoheptulose-1,7-bisphosphate <-> ATP + sedoheptulose-7-phosphate | cytosol | 2.7.1.11 | PFKP or PFKL or PFKM | 4084320, 4272358
MAR04568 | H+ + sedoheptulose-1,7-bisphosphate + UDP -> sedoheptulose-7-phosphate + UTP | cytosol | 2.7.1.11 | PFKP or PFKL or PFKM | 11945275 Closed in the default model.
MAR04710 | 2-deoxy-D-ribose-1-phosphate -> 2-deoxy-D-ribose-5-phosphate | cytosol | 5.4.2.7 | PGM2 or ST20 | 3023765 Closed in the default model.
MAR08074 | ATP + deoxyribose -> 2-deoxy-D-ribose-5-phosphate + ADP + H+ | cytosol | 2.7.1.15 | BABAM2 or RBKS | -
L-Arabinitol 4-Dehydrogenase | NAD+ + D-Arabitol <-> H+ + L-xylulose + NADH | cytosol | 3.1.1.4 | - | 16435225
Hydrolysis of Glycylphenylalanine | H2O + Glycyl-Phenylalanine -> glycine + phenylalanine | cytosol | - | - | - Closed in the default model.
MAR04304 | glucose-6-phosphate + NADP+ -> glucono-1,5-lactone-6-phosphate + H+ + NADPH | endoplasmic reticulum | 1.1.1.49 | G6PD | 15774558, 16756494, 2753047, 4169027
MAR04623 | glucono-1,5-lactone-6-phosphate + H2O -> 6-phospho-D-gluconate + H+ | endoplasmic reticulum | 3.1.1.31 | H6PD or PGLS | 3858849, 3932573, 6852020, 971315 Closed in the default model.
MAR04473 | 6-phospho-D-gluconate + NADP+ -> CO2 + NADPH + ribulose-5-phosphate | endoplasmic reticulum | 1.1.1.44 | PGD | 12398160, 1504088, 15558954, 16756494, 2753047, 3943305, 6212636, 7194116, 7225115, 7623792 Closed in the default model.
MAR08653 | glucono-1,5-lactone-6-phosphate + H+ + NADH <-> glucose-6-phosphate + NAD+ | endoplasmic reticulum | 3.1.1.31 | H6PD or PGLS | -
MAR04306 | glucono-1,5-lactone-6-phosphate + H+ + NADPH <-> glucose-6-phosphate + NADP+ | cytosol | 1.1.1.49 | G6PD | 15774558, 16756494, 2753047, 4169027
Glucose 6-Phosphate Dehydrogenase | 3 glucose-6-phosphate + 3 NADP+ -> 3 glucono-1,5-lactone-6-phosphate + 3 H+ + 3 NADPH | cytosol | - | G6PD | 4382012, 13575411
MAR04625 | glucono-1,5-lactone-6-phosphate + H2O -> 6-phospho-D-gluconate + H+ | cytosol | 3.1.1.31 | H6PD or PGLS | 3858849, 3932573, 6852020, 971315 Closed in the default model.
MAR04474 | 6-phospho-D-gluconate + NADP+ -> CO2 + NADPH + ribulose-5-phosphate | cytosol | 1.1.1.44 | PGD | 12398160, 1504088, 15558954, 16756494, 2753047, 3943305, 6212636, 7194116, 7225115, 7623792 Closed in the default model.
MAR04476 | 6-phospho-D-gluconate + ADP + H+ <-> ATP + D-gluconic acid | cytosol | 2.3.1.57 | SAT1 or SAT2 | 10978316
Phosphogluconate Dehydrogenase | 3 6-phospho-D-gluconate + 3 NADP+ -> 3 CO2 + 3 NADPH + 3 ribulose-5-phosphate | cytosol | 1.1.1.44 | PGD | 4382012, 13575411 Closed in the default model.
6-Phosphogluconolactonase | 3 glucono-1,5-lactone-6-phosphate + 3 H2O -> 3 6-phospho-D-gluconate + 3 H+ | cytosol | 3.1.1.31 | PGLS | 4382012, 13575411

Genes: PRPS2, PRPS1, PRPS1L1, G6PD, BABAM2, RBKS, RPIA, PGM1, PGM2, DERA, TKTL1, TKTL2, TKT, PGD, SAT1, SAT2, RPE, RPEL1, TALDO1, PFKP, PFKL, PFKM, H6PD, PGLS, ST20, ALDH3B1, ALDH3A1, ALDH3B2, ALDH1A3